One subsystem of EMBL GEMs Clostridium aceticum DSM 1496, a genome-scale metabolic model of Clostridium aceticum DSM 1496: 3 reactions.
The model file names no subsystems; reactions are grouped by the subsystem or pathway that their identifiers have in BiGG, VMH, KEGG or MetaCyc, so a group may be only a fragment of its pathway.

1. FAO10
   ATP + 9 CoA + 7 FAD + 8 H2O + 8 NAD+ + Octadecenoate (n-C18:1) → 9 Acetyl-CoA + AMP + 7 FADH2 + 8 H+ + 8 NADH + Diphosphate  (cytosol)

2. FAO11
   ATP + 8 CoA + 6 FAD + 7 H2O + Hexadecenoate (n-C16:1) + 7 NAD+ → 8 Acetyl-CoA + AMP + 6 FADH2 + 7 H+ + 7 NADH + Diphosphate  (cytosol)

3. Fatty acid oxidation (octadecanoate)
   ATP + 9 CoA + 8 FAD + 8 H2O + 8 NAD+ + Octadecanoate (n-C18:0) → 9 Acetyl-CoA + AMP + 8 FADH2 + 8 H+ + 8 NADH + Diphosphate  (cytosol)

Subsystem: Fatty Acid Metabolism